One subsystem of 334413.6 (emmamglass/PATHGENN), a genome-scale metabolic model of Finegoldia magna ATCC 29328: 10 reactions and 11 genes.
The model file names no subsystems; reactions are grouped by the subsystem or pathway that their identifiers have in BiGG, VMH, KEGG or MetaCyc, so a group may be only a fragment of its pathway.
Gene identifiers with a prefix, such as nja:NSJP_1157, appear to be sequence matches in KEGG and can belong to other species.

1. Phosphatidylcholine phosphatidohydrolase, EC 3.1.4.4
   Lecithin + H2O <-> Choline + H+ + 1,2-diacyl-sn-glycerol 3-phosphate  (cytosol)
   Genes: nja:NSJP_1157 or dms:E8L03_04965 or mbur:EQU24_13555

2. Phosphatidylethanolamine phosphatidohydrolase, EC 3.1.4.4
   Phosphatidylethanolamine + H2O <-> H+ + Aminoethanol + 1,2-diacyl-sn-glycerol 3-phosphate  (cytosol)
   Genes: nja:NSJP_1157 or dms:E8L03_04965 or mbur:EQU24_13555

3. CTP:phosphatidate cytidyltransferase, EC 2.7.7.41
   CTP + 1,2-diacyl-sn-glycerol 3-phosphate <-> PPi + CDP-diacylglycerol  (cytosol)
   Genes: fma:FMG_0728

4. CDPdiacylglycerol:sn-glycerol-3-phosphate 3-phosphatidyltransferase, EC 2.7.8.5
   Glycerol-3-phosphate + CDP-diacylglycerol <-> Phosphatidylglycerophosphate + CMP + H+  (cytosol)
   Genes: fma:FMG_0758

5. Phosphatidylglycerophosphate phosphohydrolase, EC 3.1.3.27
   H2O + Phosphatidylglycerophosphate <-> Phosphate + Phosphatidylglycerol  (cytosol)
   Genes: bpu:BPUM_1917

6. cardiolipin synthase, EC 2.7.8.-
   2 Phosphatidylglycerol <-> Glycerol + Cardiolipin  (cytosol)
   Genes: xph:XppCFBP6546_13635 or anr:Ana3638_18280 or fma:FMG_1452

7. 1.1.1.8-RXN, EC 1.1.1.94
   NAD + Glycerol-3-phosphate <-> NADH + H+ + Glycerone-phosphate  (cytosol)
   Genes: fma:FMG_0523

8. Glycerol-3-Phosphate Dehydrogenase (Nad(P)+)-(Nadp), EC 1.1.1.94
   NADP + Glycerol-3-phosphate <-> NADPH + H+ + Glycerone-phosphate  (cytosol)
   Genes: fma:FMG_0523

9. Phsophatidyl-L-serine carboxy-lyase, EC 4.1.1.65
   ps_BS + H+ <-> CO2 + Phosphatidylethanolamine  (cytosol)
   Genes: lbj:LBJ_1632

10. CTP:sn-glycerol-3-phosphate cytidylyltransferase, EC 2.7.7.39
   CTP + Glycerol-3-phosphate <-> PPi + CDPglycerol  (cytosol)

Genes: xph:XppCFBP6546_13635, anr:Ana3638_18280, fma:FMG_1452, nja:NSJP_1157, dms:E8L03_04965, mbur:EQU24_13555, fma:FMG_0758, fma:FMG_0523, bpu:BPUM_1917, fma:FMG_0728, lbj:LBJ_1632

Subsystem: Glycerophospholipid metabolism